De Novo Triacylglycerol Biosynthesis TG(18:0/20:0/20:0) (SMP0074695, PW075711)

Organism: Bos taurus
Category: Metabolic

Description
A triglyceride (TG, triacylglycerol, TAG, or triacylglyceride) is an ester derived from glycerol and three fatty acids. Triglycerides are the main constituents of body fat in humans and other animals, as well as vegetable fat. They are also present in the blood to enable the bidirectional transference of adipose fat and blood glucose from the liver, and are a major component of human skin oils (Wikipedia). De novo biosynthesis of triglycerides is also known as the phosphatidic acid pathway, and it is mainly associated with the liver and adipose tissue. All membrane-localized enzymes are coloured dark green in the image. First, dihydroxyacetone phosphate (or glycerone phosphate) from glycolysis is used by the cytosolic enzyme glycerol-3-phosphate dehydrogenase [NAD(+)] to synthesize sn-glycerol 3-phosphate. Second, the mitochondrial outer membrane enzyme glycerol-3-phosphate acyltransferase esterifies an acyl-group to the sn-1 position of sn-glycerol 3-phosphate to form 1-acyl-sn-glycerol 3-phosphate (lysophosphatidic acid or LPA). The next three steps are localized to the endoplasmic reticulum membrane. The enzyme 1-acyl-sn-glycerol-3-phosphate acyltransferase converts LPA into phosphatidic acid (1,2-diacyl-sn-glycerol 3-phosphate) by esterifying an acyl-group to the sn-2 position of the glycerol backbone. Next, magnesium-dependent phosphatidate phosphatase catalyzes the conversion of phosphatidic acid into diacylglycerol. Last, the enzyme diacylglycerol O-acyltransferase synthesizes triacylglycerol from diacylglycerol and a fatty acyl-CoA.

Proteins
Glycerol-3-phosphate dehydrogenase [NAD(+)], cytoplasmic (GPD1, Q5EA88); Dihydroxyacetone phosphate acyltransferase (GNPAT, A4IF87); Lipin 1 (LPIN1, E1BPE8); Diacylglycerol O-acyltransferase 1 (DGAT1, Q8MK44); 1-acyl-sn-glycerol-3-phosphate acyltransferase alpha (AGPAT1, Q95JH2)

Metabolites
Coenzyme A; DG(18:0/20:0/0:0); Dihydroxyacetone phosphate; Eicosanoyl-CoA; Glycerol 3-phosphate; Hydrogen Ion; LPA(18:0/0:0); NAD; NADH; PA(18:0/20:0); Phosphate; Stearoyl-CoA; TG(18:0/20:0/20:0)[iso3]; Water

Steps
1. NADH + Dihydroxyacetone phosphate + Hydrogen Ion => NAD + Glycerol 3-phosphate; enzyme: Glycerol-3-phosphate dehydrogenase [NAD(+)], cytoplasmic (GPD1)
2. Stearoyl-CoA + Glycerol 3-phosphate => Coenzyme A + LPA(18:0/0:0); enzyme: Dihydroxyacetone phosphate acyltransferase (GNPAT)
3. Transport: LPA(18:0/0:0) [Mitochondrial Outer Membrane] => LPA(18:0/0:0) [Endoplasmic Reticulum Membrane]
4. Eicosanoyl-CoA + LPA(18:0/0:0) => Coenzyme A + PA(18:0/20:0); enzyme: 1-acyl-sn-glycerol-3-phosphate acyltransferase alpha (AGPAT1)
5. PA(18:0/20:0) + Water => DG(18:0/20:0/0:0) + Phosphate; enzyme: Lipin 1 (LPIN1)
6. Eicosanoyl-CoA + DG(18:0/20:0/0:0) => Coenzyme A + TG(18:0/20:0/20:0)[iso3]; enzyme: Diacylglycerol O-acyltransferase 1 (DGAT1)

Linked pathways
Glycolysis via Dihydroxyacetone phosphate